model_ppu5 (SystemsBioinformatics/pub-data): Glycerophospholipid metabolism
Organism: Pseudomonas putida KT2440
9 reactions and 8 genes.

1. R01800 (CDP-diacylglycerol+L-Serine<=>CMP+Phosphatidylserine) (006930)
   CDP-diacylglycerol + L-Serine ⇌ Phosphatidylserine + CMP  (C 00001)
   Genes: PP_3664 or PP_4677

2. R01030 (sn-Glycero-3-phosphocholine+H2O<=>Choline+sn-Glycerol3-phosphate) (000899)
   sn-Glycero-3-phosphocholine + H2O ⇌ Choline + sn-Glycerol 3-phosphate  (C 00001)
   Genes: PP_2152

3. R01801 (CDP-diacylglycerol+sn-Glycerol3-phosphate<=>CMP+Phosphatidylglycerophosphate) (006929)
   CDP-diacylglycerol + sn-Glycerol 3-phosphate ⇌ Phosphatidylglycerophosphate + CMP  (C 00001)
   Genes: PP_4097

4. R01470 (sn-Glycero-3-phosphoethanolamine+H2O<=>Ethanolamine+sn-Glycerol3-phosphate) (003904)
   sn-Glycero-3-phosphoethanolamine + H2O ⇌ Ethanolamine + sn-Glycerol 3-phosphate  (C 00001)
   Genes: PP_2152

5. R06870 (Ethanolaminephosphate+H2O<=>Ethanolamine+Orthophosphate) (011053)
   Ethanolamine phosphate + H2O ⇌ Ethanolamine + Orthophosphate  (C 00001)
   Genes: PP_5130

6. R00749 (Ethanolamine<=>Acetaldehyde+Ammonia) (011158)
   Ethanolamine ⇌ Ammonia + Acetaldehyde  (C 00001)
   Genes: PP_0543

7. R05794 (CDP-diacylglycerol+Choline<=>CMP+Phosphatidylcholine) (009617)
   Choline + CDP-diacylglycerol ⇌ Phosphatidylcholine + CMP  (C 00001)
   Genes: PP_0731

8. R06871 (Cholinephosphate+H2O<=>Choline+Orthophosphate) (011052)
   Choline phosphate + H2O ⇌ Choline + Orthophosphate  (C 00001)
   Genes: PP_5130

9. R02241 (Phosphatidate+CoA<=>1-Acyl-sn-glycerol3-phosphate+Acyl-CoA) (001649)
   Phosphatidate + CoA ⇌ Acyl-CoA + 1-Acyl-sn-glycerol 3-phosphate  (C 00001)
   Genes: PP_0058